Cardiolipin Biosynthesis CL(20:3(11Z,14Z,17Z)/22:6(4Z,7Z,10Z,13Z,16Z,19Z)/18:1(9Z)/20:2(11Z,14Z)) (SMP0256289)

Organism: Homo sapiens
Category: Metabolite Pathway / Metabolic

Description
Cardiolipin (CL) is an important component of the inner mitochondrial membrane where it constitutes about 20% of the total lipid composition. It is essential for the optimal function of numerous enzymes that are involved in mitochondrial energy metabolism (Wikipedia). Cardiolipin biosynthesis occurs mainly in the mitochondria, but there also exists an alternative synthesis route for CDP-diacylglycerol that takes place in the endoplasmic reticulum. This second route may supplement this pathway. All membrane-localized enzymes are coloured dark green in the image. First, dihydroxyacetone phosphate (or glycerone phosphate) from glycolysis is used by the cytosolic enzyme glycerol-3-phosphate dehydrogenase [NAD(+)] to synthesize sn-glycerol 3-phosphate. Second, the mitochondrial outer membrane enzyme glycerol-3-phosphate acyltransferase esterifies an acyl-group to the sn-1 position of sn-glycerol 3-phosphate to form 1-acyl-sn-glycerol 3-phosphate (lysophosphatidic acid or LPA). Third, the enzyme 1-acyl-sn-glycerol-3-phosphate acyltransferase converts LPA into phosphatidic acid (PA or 1,2-diacyl-sn-glycerol 3-phosphate) by esterifying an acyl-group to the sn-2 position of the glycerol backbone. PA is then transferred to the inner mitochondrial membrane to continue cardiolipin synthesis. Fourth, magnesium-dependent phosphatidate cytidylyltransferase catalyzes the conversion of PA into CDP-diacylglycerol. Fifth, CDP-diacylglycerol--glycerol-3-phosphate 3-phosphatidyltransferase synthesizes phosphatidylglycerophosphate (PGP). Sixth, phosphatidylglycerophosphatase and protein-tyrosine phosphatase dephosphorylates PGP to form phosphatidylglycerol (PG). Last, cardiolipin synthase catalyzes the synthesis of cardiolipin by transferring a phosphatidyl group from a second CDP-diacylglycerol to PG. It requires a divalent metal cation cofactor.

Proteins
Glycerol-3-phosphate dehydrogenase [NAD(+)], cytoplasmic (GPD1, P21695); 1-Acyl-sn-glycerol-3-phosphate acyltransferase epsilon (AGPAT5, Q9NUQ2); Phosphatidate cytidylyltransferase 2 (CDS2, O95674); CDP-diacylglycerol--glycerol-3-phosphate 3-phosphatidyltransferase, mitochondrial (PGS1, Q32NB8); Phosphatidylglycerophosphatase and protein-tyrosine phosphatase 1 (PTPMT1, Q8WUK0); Cardiolipin synthase (CRLS1, Q9UJA2); Glycerol-3-phosphate acyltransferase

Genes in the diagram
GPAM

Metabolites
Coenzyme A; Cytidine monophosphate; Cytidine triphosphate; Dihydroxyacetone phosphate; Docosahexaenoyl-CoA; Eicosatrienoyl-CoA; Glycerol 3-phosphate; Hydrogen Ion; NAD; NADH; PG(16:0/16:0); Phosphate; Pyrophosphate; Water

Reactions among these elements
1. Dihydroxyacetone phosphate + NADH => Glycerol 3-phosphate + NAD; enzyme: Glycerol-3-phosphate dehydrogenase [NAD(+)], cytoplasmic (GPD1)

References
PMID 16678169, PMID 21173190, PMID 22409430, PMID 16460752, PMID 24549054, PMID 7772607, PMID 14702039, PMID 17974005